A KEGG organism pathway
Organism: Microbacterium sp. PAMC 28756 (Prokaryotes > Bacteria > Actinomycetota > Microbacterium)
Genes are placed on KEGG's reference pathway by orthology. The organism may not use every step.

Reactions:
  3-Cyano-L-alanine => gamma-Glutamyl-beta-cyanoalanine. 3-Cyano-L-alanine + L-Glutamate <=> gamma-Glutamyl-beta-cyanoalanine + H2O (R03970, EC 2.3.2.2). Catalysed by gamma-glutamyltranspeptidase / glutathione hydrolase: AXH82_05490.
  3-Aminopropiononitrile => gamma-Glutamyl-beta-aminopropiononitrile. 3-Aminopropiononitrile + L-Glutamate <=> gamma-Glutamyl-beta-aminopropiononitrile + H2O (R03971, EC 2.3.2.2). Catalysed by gamma-glutamyltranspeptidase / glutathione hydrolase: AXH82_05490.
  Dhurrin => (S)-4-Hydroxymandelonitrile. Dhurrin + H2O <=> (S)-4-Hydroxymandelonitrile + beta-D-Glucose (R10035, EC 3.2.1.21). Catalysed by beta-glucosidase: AXH82_08515; beta-glucosidase: AXH82_01075, AXH82_16070, AXH82_08600.
  Glycine <=> L-Serine. 5,10-Methylenetetrahydrofolate + Glycine + H2O <=> Tetrahydrofolate + L-Serine (R00945, EC 2.1.2.1). Catalysed by glycine hydroxymethyltransferase: AXH82_11115.
  Prunasin => Mandelonitrile. Prunasin + H2O <=> Mandelonitrile + D-Glucose (R02558, EC 3.2.1.21). Catalysed by beta-glucosidase: AXH82_08515; beta-glucosidase: AXH82_01075, AXH82_16070, AXH82_08600.
  Amygdalin => Prunasin. Prunasin + D-Glucose <=> Amygdalin + H2O (R02985, EC 3.2.1.21). Catalysed by beta-glucosidase: AXH82_08515; beta-glucosidase: AXH82_01075, AXH82_16070, AXH82_08600.
  Lotaustralin => (2R)-2-Hydroxy-2-methylbutanenitrile. Lotaustralin + H2O <=> (2R)-2-Hydroxy-2-methylbutanenitrile + beta-D-Glucose (R10039, EC 3.2.1.21). Catalysed by beta-glucosidase: AXH82_08515; beta-glucosidase: AXH82_01075, AXH82_16070, AXH82_08600.
  Linamarin => Acetone cyanohydrin. Linamarin + H2O <=> Acetone cyanohydrin + beta-D-Glucose (R10040, EC 3.2.1.21). Catalysed by beta-glucosidase: AXH82_08515; beta-glucosidase: AXH82_01075, AXH82_16070, AXH82_08600.

The pathway described above: Cyanoamino acid metabolism - Microbacterium sp. PAMC 28756
KEGG pathway mip00460
Class: Metabolism > Metabolism of other amino acids
